Lipoic acid metabolism in Chlamydophila caviae (strain GPIC)
Subsystem of Path2Models BMID000000140441, a genome-scale metabolic model of Chlamydophila caviae (strain GPIC). It holds 4 reactions and 4 genes.
The model assigns no subsystems; reactions are grouped by the KEGG pathway of their KEGG reaction, so a group may be only a fragment of its pathway. Arrows are two-way because the pipeline did not curate directions.

1. octanoyl-[acp]:sulfur sulfurtransferase, EC 2.8.1.8
   2 5'-deoxyadenosine + 2 L-methionine zwitterion + Lipoyl-[acp] ⇌ 2 S-adenosyl-L-methionine + 2 a sulfur acceptor + octanoyl-[acyl-carrier protein]  (intracellular)
   Genes: CCA00934

2. protein N6-(octanoyl)lysine:sulfur sulfurtransferase, EC 2.8.1.8
   2 5'-deoxyadenosine + 2 L-methionine zwitterion + a [lipoyl-carrier protein] N6-lipoyl-L-lysine ⇌ 2 S-adenosyl-L-methionine + Protein N6-(octanoyl)lysine + 2 a sulfur acceptor  (intracellular)
   Genes: CCA00934

3. R07771, EC 2.7.7.63
   AMP + a [lipoyl-carrier protein] N6-lipoyl-L-lysine ⇌ lipoyl-AMP(1-) + apoprotein  (intracellular)
   Genes: CCA00122 or CCA00356

4. ATP:lipoate adenylyltransferase, EC 2.7.7.63
   H(+) + lipoate + ATP ⇌ diphosphate(3-) + lipoyl-AMP(1-)  (intracellular)
   Genes: CCA00122 or CCA00356 or MetaCyc_GH8L_130_MONOMER

Genes: CCA00934, CCA00122, CCA00356, MetaCyc_GH8L_130_MONOMER